A KEGG organism pathway
Organism: Populus trichocarpa (black cottonwood) (Eukaryotes > Plants > Eudicots > Willow family) (part 6 of 6)
Genes are placed on KEGG's reference pathway by orthology. The organism may not use every step.

Further reactions
  Aminofructose 6-phosphate <=> Iminoerythrose 4-phosphate. Aminofructose 6-phosphate + D-Ribose 5-phosphate <=> Iminoerythrose 4-phosphate + Sedoheptulose 7-phosphate (R06590, EC 2.2.1.1). Catalysed by transketolase: 18105204, 7453964, 7463443.
  Cadaverine <=> 5-Aminopentanal. Cadaverine + H2O + Oxygen <=> 5-Aminopentanal + Ammonia + Hydrogen peroxide (R06740, EC 1.4.3.21). Catalysed by primary-amine oxidase: 18094397, 7453796, 7458050, 7473402, 7474212, 7474213, 7474214, 7477811, 7492380.
  AMP <=> ADP. ADP + H2O <=> AMP + Orthophosphate (R00122, EC 3.6.1.5). Catalysed by apyrase: 18098053, 7478588, 7481587, 7498171; apyrase: 18109412, 7469858, 7469860, 7489644.
  AMP <=> ADP. ATP + AMP <=> 2 ADP (R00127, EC 2.7.4.3). Catalysed by adenylate kinase: 112325859, 18104313, 7455275, 7457895, 7458627, 7463110, 7463112, 7470033, 7484463; adenylate kinase: 7462257, 7484346.
  AMP <=> IMP. AMP + H2O <=> IMP + Ammonia (R00181, EC 3.5.4.6). Catalysed by AMP deaminase: 18102350, 7460362, 7468061.
  IMP <=> 1-(5'-Phosphoribosyl)-5-formamido-4-imidazolecarboxamide. IMP + H2O <=> 1-(5'-Phosphoribosyl)-5-formamido-4-imidazolecarboxamide (R01127, EC 3.5.4.10). Catalysed by phosphoribosylaminoimidazolecarboxamide formyltransferase / IMP cyclohydrolase: 7459793.
  IMP <=> Xanthosine 5'-phosphate. IMP + NAD+ + H2O <=> Xanthosine 5'-phosphate + NADH + H+ (R01130, EC 1.1.1.205). Catalysed by IMP dehydrogenase: 18101436, 7464557.
  Xanthosine 5'-phosphate <=> Xanthine. Xanthosine 5'-phosphate + Diphosphate <=> Xanthine + 5-Phospho-alpha-D-ribose 1-diphosphate (R02142, EC 2.4.2.8). Catalysed by hypoxanthine phosphoribosyltransferase: 7492493.
  Xanthosine 5'-phosphate <=> Xanthosine. Xanthosine 5'-phosphate + H2O <=> Xanthosine + Orthophosphate (R02719, EC 3.1.3.5). Catalysed by 5'/3'-nucleotidase: 18096798, 18102519, 7485728.
  L-Asparagine <=> L-Aspartate. L-Asparagine + H2O <=> L-Aspartate + Ammonia (R00485, EC 3.5.1.1). Catalysed by L-asparaginase / beta-aspartyl-peptidase: 18103728, 7462862, 7496928.
  Sulfate <=> Adenylyl sulfate. ATP + Sulfate <=> Diphosphate + Adenylyl sulfate (R00529, EC 2.7.7.4). Catalysed by 3'-phosphoadenosine 5'-phosphosulfate synthase: 7473435, 7474170, 7490658, 7493954.
  L-Asparagine <=> L-Aspartate. ATP + L-Aspartate + L-Glutamine + H2O <=> AMP + Diphosphate + L-Asparagine + L-Glutamate (R00578, EC 6.3.5.4). Catalysed by asparagine synthase (glutamine-hydrolysing): 7454859, 7471507, 7496783.
  N-Acetylornithine <=> L-Ornithine. N-Acetylornithine + H2O <=> Acetate + L-Ornithine (R00669, EC 3.5.1.14, 3.5.1.16). Catalysed by acetylornithine deacetylase: 18094176, 18096964; aminoacylase: 18098169, 7463166, 7463357.
  (S)-Lactate <=> Pyruvate. (S)-Lactate + NAD+ <=> Pyruvate + NADH + H+ (R00703, EC 1.1.1.27). Catalysed by L-lactate dehydrogenase: 18093976.
  Ethanol <=> Acetaldehyde. Ethanol + NADP+ <=> Acetaldehyde + NADPH + H+ (R00746, EC 1.1.1.2). Catalysed by alcohol dehydrogenase (NADP+): 18106247, 7462627, 7471468, 7486524, 7487280, 7496647.
  Ethanol <=> Acetaldehyde. Ethanol + NAD+ <=> Acetaldehyde + NADH + H+ (R00754, EC 1.1.1.1). Catalysed by alcohol dehydrogenase: 18103462, 7489086, 7490826; S-(hydroxymethyl)glutathione dehydrogenase / alcohol dehydrogenase: 7461480, 7464412, 7484069, 7491072, 7496883; alcohol dehydrogenase class-P: 112328255, 112328256, 18099028, 18099029, 18100910, 18109540, 7466418, 7485070.
  5-Phosphoribosylamine <=> 5-Phospho-alpha-D-ribose 1-diphosphate. 5-Phosphoribosylamine + Diphosphate + L-Glutamate <=> L-Glutamine + 5-Phospho-alpha-D-ribose 1-diphosphate + H2O (R01072, EC 2.4.2.14). Catalysed by amidophosphoribosyltransferase: 18097889, 7494291.
  L-Leucine <=> 4-Methyl-2-oxopentanoate. L-Leucine + 2-Oxoglutarate <=> 4-Methyl-2-oxopentanoate + L-Glutamate (R01090, EC 2.6.1.42). Catalysed by branched-chain amino acid aminotransferase: 18102075, 7465551, 7467241, 7469663.
  Butanoyl-CoA <=> Crotonoyl-CoA. Butanoyl-CoA + FAD <=> FADH2 + Crotonoyl-CoA (R01175, EC 1.3.3.6, 1.3.8.7). Catalysed by acyl-CoA oxidase: 18094597, 18104557, 7466081, 7471639, 7477094, 7487328, 7490225, 7494609; acyl-CoA dehydrogenase: 18096529, 7496669.
  L-Asparagine <=> 3-Cyano-L-alanine. L-Asparagine <=> 3-Cyano-L-alanine + H2O (R01267, EC 3.5.5.4, 4.2.1.65). Catalysed by beta-cyano-L-alanine hydratase/nitrilase: 18098088, 7465247, 7466016.
  alpha-D-Glucose <=> beta-D-Glucose (R01602, EC 5.1.3.3). Catalysed by aldose 1-epimerase: 127904359, 18106642, 18107299, 7472563, 7482144, 7486719, 7495960.
  beta-D-Glucose <=> beta-D-Glucose 6-phosphate. ATP + beta-D-Glucose <=> ADP + beta-D-Glucose 6-phosphate (R01600, EC 2.7.1.1). Catalysed by hexokinase: 7461567, 7465544, 7470585, 7478513, 7482338, 7493962.
  alpha-D-Glucose <=> alpha-D-Glucose 6-phosphate. ATP + alpha-D-Glucose <=> ADP + alpha-D-Glucose 6-phosphate (R01786, EC 2.7.1.1). Catalysed by hexokinase: 7461567, 7465544, 7470585, 7478513, 7482338, 7493962.
  (S)-3-Hydroxybutanoyl-CoA <=> Acetoacetyl-CoA. (S)-3-Hydroxybutanoyl-CoA + NAD+ <=> Acetoacetyl-CoA + NADH + H+ (R01975, EC 1.1.1.35). Catalysed by enoyl-CoA hydratase/3-hydroxyacyl-CoA dehydrogenase: 18101815, 7475903, 7476291.
  2-Hexaprenyl-3-methyl-5-hydroxy-6-methoxy-1,4-benzoquinone <=> Ubiquinone-6. 2-Hexaprenyl-3-methyl-5-hydroxy-6-methoxy-1,4-benzoquinone + S-Adenosyl-L-methionine <=> Ubiquinone-6 + S-Adenosyl-L-homocysteine (R02175, EC 2.1.1.64). Catalysed by polyprenyldihydroxybenzoate methyltransferase / 3-demethylubiquinol 3-O-methyltransferase: 7494128.
  N-Acetylornithine <=> N-Acetyl-L-glutamate 5-semialdehyde. N-Acetylornithine + 2-Oxoglutarate <=> N-Acetyl-L-glutamate 5-semialdehyde + L-Glutamate (R02283, EC 2.6.1.11). Catalysed by acetylornithine aminotransferase: 7461279, 7480435.
  Cinnamaldehyde <=> Cinnamoyl-CoA. Cinnamaldehyde + CoA + NADP+ <=> Cinnamoyl-CoA + NADPH + H+ (R02506, EC 1.2.1.44). Catalysed by cinnamoyl-CoA reductase: 112325957, 18094264, 7493223.
  (+)-Neomenthol <=> (-)-Menthone. (+)-Neomenthol + NADP+ <=> (-)-Menthone + NADPH + H+ (R02548, EC 1.1.1.208). Catalysed by (+)-neomenthol dehydrogenase: 18096352, 18109187, 7460092, 7461753, 7461754, 7464917, 7494064, 7496945.
  Prunasin <=> Mandelonitrile. Prunasin + H2O <=> Mandelonitrile + D-Glucose (R02558, EC 3.2.1.21). Catalysed by beta-glucosidase: 127904853, 127904951, 127904953, 127904954, 127905053, 18094949, 18094953, 18094967, 18095871, 18097263, 18099024, 18108692, 18109465, 7456809, 7458280, 7462841, 7472982, 7472983, 7472984, 7474389, 7487049, 7498208; beta-glucosidase: 18101285, 7469892, 7478601, 7481491, 7489657, 7490874; beta-glucosidase: 18095620, 18097400, 18103692, 7462477.
  Long-chain acyl-CoA <=> Long-chain fatty acid. Long-chain acyl-CoA + H2O <=> Long-chain fatty acid + CoA (R09450, EC 3.1.2.2). Catalysed by acyl-coenzyme A thioesterase 1/2/4: 7464929.
  Long-chain acyl-CoA <=> Wax ester (R09474, EC 2.3.1.20). Catalysed by diacylglycerol/phytol O-acyltransferase: 18098903, 18098904, 18107129, 18110994, 7473916, 7473917, 7495816, 7495817, 7495818.
  Long-chain acyl-CoA <=> Long-chain alcohol. Long-chain acyl-CoA + 2 NADPH + 2 H+ <=> Long-chain alcohol + 2 NADP+ + CoA (R10104, EC 1.2.1.84). Catalysed by alcohol-forming fatty acyl-CoA reductase: 18108459, 7455623, 7458908, 7469910, 7474947, 7474948, 7479040, 7479041.
  Long-chain alcohol <=> Wax ester. Long-chain acyl-CoA + Long-chain alcohol <=> CoA + Wax ester (R13459, EC 2.3.1.75). Catalysed by long-chain-alcohol O-fatty-acyltransferase: 7471477.
  Tropine <=> Tropinone. Tropine + NADP+ <=> Tropinone + NADPH + H+ (R02832, EC 1.1.1.206). Catalysed by tropinone reductase I: 18109558, 7465086, 7467561, 7473873, 7480348, 7485684, 7487271, 7487272.
  Prunasin <=> Amygdalin. Prunasin + D-Glucose <=> Amygdalin + H2O (R02985, EC 3.2.1.21). Catalysed by beta-glucosidase: 127904853, 127904951, 127904953, 127904954, 127905053, 18094949, 18094953, 18094967, 18095871, 18097263, 18099024, 18108692, 18109465, 7456809, 7458280, 7462841, 7472982, 7472983, 7472984, 7474389, 7487049, 7498208; beta-glucosidase: 18101285, 7469892, 7478601, 7481491, 7489657, 7490874; beta-glucosidase: 18095620, 18097400, 18103692, 7462477.
  (S)-3-Hydroxybutanoyl-CoA <=> Crotonoyl-CoA. (S)-3-Hydroxybutanoyl-CoA <=> Crotonoyl-CoA + H2O (R03026, EC 4.2.1.17). Catalysed by enoyl-CoA hydratase: 7485829, 7485897; enoyl-CoA hydratase/3-hydroxyacyl-CoA dehydrogenase: 18101815, 7475903, 7476291.
  (S)-2-Methylbutanoyl-CoA <=> 2-Methylbut-2-enoyl-CoA. (S)-2-Methylbutanoyl-CoA + Acceptor <=> 2-Methylbut-2-enoyl-CoA + Reduced acceptor (R03172, EC 1.3.8.7). Catalysed by acyl-CoA dehydrogenase: 18096529, 7496669.
  Links (S)-2-Methylbutanoyl-CoA and CoA. (S)-2-Methylbutanoyl-CoA + Enzyme N6-(dihydrolipoyl)lysine <=> CoA + [Dihydrolipoyllysine-residue (2-methylpropanoyl)transferase] S-(2-methylbutanoyl)dihydrolipoyllysine (R03174, EC 2.3.1.168). Catalysed by 2-oxoisovalerate dehydrogenase E2 component (dihydrolipoyl transacylase): 18102264.
  Lathosterol <=> 5alpha-Cholest-8-en-3beta-ol (R03353, EC 5.3.3.5). Catalysed by cholestenol Delta-isomerase: 7496516.
  (3Z)-Phytochromobilin <=> Biliverdin. (3Z)-Phytochromobilin + 2 Oxidized ferredoxin <=> Biliverdin + 2 Reduced ferredoxin (R03678, EC 1.3.7.4). Catalysed by phytochromobilin:ferredoxin oxidoreductase: 7467396, 7478520.
  5-Phosphoribosylamine <=> 5'-Phosphoribosylglycinamide. ATP + 5-Phosphoribosylamine + Glycine <=> ADP + Orthophosphate + 5'-Phosphoribosylglycinamide (R04144, EC 6.3.4.13). Catalysed by phosphoribosylamine---glycine ligase: 18098330.
  5'-Phosphoribosylglycinamide <=> 5'-Phosphoribosyl-N-formylglycinamide. 10-Formyltetrahydrofolate + 5'-Phosphoribosylglycinamide <=> Tetrahydrofolate + 5'-Phosphoribosyl-N-formylglycinamide (R04325, EC 2.1.2.2). Catalysed by phosphoribosylglycinamide formyltransferase: 18103829.
  5'-Phosphoribosyl-N-formylglycinamide <=> 2-(Formamido)-N1-(5'-phosphoribosyl)acetamidine. ATP + 5'-Phosphoribosyl-N-formylglycinamide + L-Glutamine + H2O <=> ADP + Orthophosphate + 2-(Formamido)-N1-(5'-phosphoribosyl)acetamidine + L-Glutamate (R04463, EC 6.3.5.3). Catalysed by phosphoribosylformylglycinamidine synthase: 7487972, 7490378.
  2-(Formamido)-N1-(5'-phosphoribosyl)acetamidine <=> Aminoimidazole ribotide. ATP + 2-(Formamido)-N1-(5'-phosphoribosyl)acetamidine <=> ADP + Orthophosphate + Aminoimidazole ribotide (R04208, EC 6.3.3.1). Catalysed by phosphoribosylformylglycinamidine cyclo-ligase: 7478861, 7495225.
  1-(5-Phospho-D-ribosyl)-5-amino-4-imidazolecarboxylate <=> Aminoimidazole ribotide. 1-(5-Phospho-D-ribosyl)-5-amino-4-imidazolecarboxylate <=> Aminoimidazole ribotide + CO2 (R04209, EC 4.1.1.21). Catalysed by phosphoribosylaminoimidazole carboxylase: 18108079, 7487686.
  1-(5-Phospho-D-ribosyl)-5-amino-4-imidazolecarboxylate <=> 1-(5'-Phosphoribosyl)-5-amino-4-(N-succinocarboxamide)-imidazole. ATP + 1-(5-Phospho-D-ribosyl)-5-amino-4-imidazolecarboxylate + L-Aspartate <=> ADP + Orthophosphate + 1-(5'-Phosphoribosyl)-5-amino-4-(N-succinocarboxamide)-imidazole (R04591, EC 6.3.2.6). Catalysed by phosphoribosylaminoimidazole-succinocarboxamide synthase: 18107061.
  1-(5'-Phosphoribosyl)-5-amino-4-(N-succinocarboxamide)-imidazole <=> 1-(5'-Phosphoribosyl)-5-amino-4-imidazolecarboxamide. 1-(5'-Phosphoribosyl)-5-amino-4-(N-succinocarboxamide)-imidazole <=> Fumarate + 1-(5'-Phosphoribosyl)-5-amino-4-imidazolecarboxamide (R04559, EC 4.3.2.2). Catalysed by adenylosuccinate lyase: 7458090.
  1-(5'-Phosphoribosyl)-5-amino-4-imidazolecarboxamide <=> 1-(5'-Phosphoribosyl)-5-formamido-4-imidazolecarboxamide. 10-Formyltetrahydrofolate + 1-(5'-Phosphoribosyl)-5-amino-4-imidazolecarboxamide <=> Tetrahydrofolate + 1-(5'-Phosphoribosyl)-5-formamido-4-imidazolecarboxamide (R04560, EC 2.1.2.3). Catalysed by phosphoribosylaminoimidazolecarboxamide formyltransferase / IMP cyclohydrolase: 7459793.
  (2S,3S)-3-Hydroxy-2-methylbutanoyl-CoA <=> 2-Methylbut-2-enoyl-CoA. (2S,3S)-3-Hydroxy-2-methylbutanoyl-CoA <=> 2-Methylbut-2-enoyl-CoA + H2O (R04204, EC 4.2.1.17). Catalysed by enoyl-CoA hydratase: 7485829, 7485897.
  (-)-Jasmonic acid <=> Methyl jasmonate. S-Adenosyl-L-methionine + (-)-Jasmonic acid <=> S-Adenosyl-L-homocysteine + Methyl jasmonate (R05759, EC 2.1.1.141). Catalysed by jasmonate O-methyltransferase: 18098896, 7454371.
  Divinyl chlorophyllide a <=> Chlorophyllide. Divinyl chlorophyllide a + NADPH + H+ <=> Chlorophyllide + NADP+ (R06272, EC 1.3.1.75). Catalysed by divinyl chlorophyllide a 8-vinyl-reductase: 7481639.
  Chlorophyllide <=> Protochlorophyllide. Chlorophyllide + NADP+ <=> Protochlorophyllide + NADPH + H+ (R03845, EC 1.3.1.33). Catalysed by protochlorophyllide reductase: 18095614, 7460837, 7497381.
  Protochlorophyllide <=> Divinylprotochlorophyllide. Divinylprotochlorophyllide + NADPH + H+ <=> Protochlorophyllide + NADP+ (R06896, EC 1.3.1.75). Catalysed by divinyl chlorophyllide a 8-vinyl-reductase: 7481639.
  Chlorophyllide <=> Chlorophyll a. Chlorophyll a + H2O <=> Chlorophyllide + Phytol (R05618, EC 3.1.1.14). Catalysed by chlorophyllase: 18109913, 7474174.
  Chlorophyll a <=> Pheophytin a. Chlorophyll a + 2 H+ <=> Pheophytin a + Magnesium cation (R08584, EC 4.99.1.10). Catalysed by magnesium dechelatase: 18099608, 7465829, 7466435, 7478087.
  Chlorophyllide <=> Chlorophyll a. Chlorophyllide + Phytyl diphosphate <=> Chlorophyll a + Diphosphate (R06284, EC 2.5.1.62). Catalysed by chlorophyll/bacteriochlorophyll a synthase: 7466089, 7487329.
  Chlorophyllide <=> 7(1)-Hydroxychlorophyllide a. Chlorophyllide + Oxygen + NADPH + H+ <=> 7(1)-Hydroxychlorophyllide a + H2O + NADP+ (R08203, EC 1.14.13.122). Catalysed by chlorophyllide a oxygenase: 7460954, 7466466.
  7(1)-Hydroxychlorophyllide a <=> Chlorophyllide b. 7(1)-Hydroxychlorophyllide a + Oxygen + NADPH + H+ <=> Chlorophyllide b + 2 H2O + NADP+ (R08204, EC 1.14.13.122). Catalysed by chlorophyllide a oxygenase: 7460954, 7466466.
  Chlorophyllide b <=> Chlorophyll b. Chlorophyllide b + Phytyl diphosphate <=> Chlorophyll b + Diphosphate (R09067, EC 2.5.1.62). Catalysed by chlorophyll/bacteriochlorophyll a synthase: 7466089, 7487329.
  Chlorophyll b <=> 7(1)-Hydroxychlorophyll a. 7(1)-Hydroxychlorophyll a + NAD+ <=> Chlorophyll b + NADH + H+ (R09069, EC 1.1.1.294). Catalysed by chlorophyll(ide) b reductase: 7458766, 7486871.
  7(1)-Hydroxychlorophyll a <=> Chlorophyll a. 7(1)-Hydroxychlorophyll a + 2 Reduced ferredoxin + 2 H+ <=> Chlorophyll a + 2 Oxidized ferredoxin + H2O (R09071, EC 1.17.7.2). Catalysed by 7-hydroxymethyl chlorophyll a reductase: 7477016.
  Chlorophyll b <=> 7(1)-Hydroxychlorophyll a. 7(1)-Hydroxychlorophyll a + NADP+ <=> Chlorophyll b + NADPH + H+ (R09070, EC 1.1.1.294). Catalysed by chlorophyll(ide) b reductase: 7458766, 7486871.
  Chlorophyllide b <=> Chlorophyll b. Chlorophyll b + H2O <=> Chlorophyllide b + Phytol (R09068, EC 3.1.1.14). Catalysed by chlorophyllase: 18109913, 7474174.
  7(1)-Hydroxychlorophyllide a <=> Chlorophyllide b. 7(1)-Hydroxychlorophyllide a + NAD+ <=> Chlorophyllide b + NADH + H+ (R08914, EC 1.1.1.294). Catalysed by chlorophyll(ide) b reductase: 7458766, 7486871.
  7(1)-Hydroxychlorophyllide a <=> Chlorophyllide b. 7(1)-Hydroxychlorophyllide a + NADP+ <=> Chlorophyllide b + NADPH + H+ (R08915, EC 1.1.1.294). Catalysed by chlorophyll(ide) b reductase: 7458766, 7486871.
  Chlorophyllide <=> Pheophorbide a. Chlorophyllide + 2 H+ <=> Pheophorbide a + Magnesium cation (R09033, EC 4.99.1.10). Catalysed by magnesium dechelatase: 18099608, 7465829, 7466435, 7478087.
  Pheophorbide a <=> Red chlorophyll catabolite. Pheophorbide a + 2 Reduced ferredoxin + 2 H+ + Oxygen <=> Red chlorophyll catabolite + 2 Oxidized ferredoxin (R08921, EC 1.14.15.17). Catalysed by pheophorbide a oxygenase: 18098257.
  Bacteriochlorophyllide a <=> Geranylgeranyl bacteriochlorophyllide a. Geranylgeranyl diphosphate + Bacteriochlorophyllide a <=> Geranylgeranyl bacteriochlorophyllide a + Diphosphate (R11514, EC 2.5.1.133). Catalysed by chlorophyll/bacteriochlorophyll a synthase: 7466089, 7487329.
  Divinyl chlorophyllide a <=> Divinylprotochlorophyllide. Divinyl chlorophyllide a + NADP+ <=> Divinylprotochlorophyllide + NADPH + H+ (R06286, EC 1.3.1.33). Catalysed by protochlorophyllide reductase: 18095614, 7460837, 7497381.
  (-)-Epiafzelechin <=> Pelargonidin. (-)-Epiafzelechin + 2 NADP+ <=> Pelargonidin + 2 NADPH + H+ (R06541, EC 1.3.1.77). Catalysed by anthocyanidin reductase: 7490768, 7495295.
  (-)-Epicatechin <=> Cyanidin. (-)-Epicatechin + 2 NADP+ <=> Cyanidin + 2 NADPH + H+ (R06542, EC 1.3.1.77). Catalysed by anthocyanidin reductase: 7490768, 7495295.
  Cyanidin <=> Leucocyanidin. Cyanidin + Succinate + CO2 + 2 H2O <=> Leucocyanidin + 2-Oxoglutarate + Oxygen + H+ (R05036, EC 1.14.20.4). Catalysed by anthocyanidin synthase: 7465826, 7490928.
  Leucocyanidin <=> Taxifolin. Leucocyanidin + NADP+ <=> Taxifolin + NADPH + H+ (R03636, EC 1.1.1.219). Catalysed by bifunctional dihydroflavonol 4-reductase/flavanone 4-reductase: 7454367, 7471942.
  Leucocyanidin <=> Taxifolin. Leucocyanidin + 2-Oxoglutarate + Oxygen <=> Taxifolin + Succinate + CO2 + H2O (R05723, EC 1.14.20.4). Catalysed by anthocyanidin synthase: 7465826, 7490928.
  Leucocyanidin <=> (+)-Catechin. Leucocyanidin + NADPH + H+ <=> (+)-Catechin + NADP+ + H2O (R06532, EC 1.17.1.3). Catalysed by leucoanthocyanidin reductase: 7466920, 7475620, 7483928.
  Cyanidin <=> Cyanidin 3-O-glucoside. Cyanidin + UDP-glucose <=> Cyanidin 3-O-glucoside + UDP (R06535, EC 2.4.1.115). Catalysed by anthocyanidin 3-O-glucosyltransferase: 18104516, 7497385.
  (-)-Epigallocatechin <=> Delphinidin. (-)-Epigallocatechin + 2 NADP+ <=> Delphinidin + 2 NADPH + H+ (R06543, EC 1.3.1.77). Catalysed by anthocyanidin reductase: 7490768, 7495295.
  Delphinidin <=> Leucodelphinidin. Delphinidin + Succinate + CO2 + 2 H2O <=> Leucodelphinidin + 2-Oxoglutarate + Oxygen + H+ (R05037, EC 1.14.20.4). Catalysed by anthocyanidin synthase: 7465826, 7490928.
  Leucodelphinidin <=> Dihydromyricetin. Leucodelphinidin + NADP+ <=> Dihydromyricetin + NADPH + H+ (R05038, EC 1.1.1.219). Catalysed by bifunctional dihydroflavonol 4-reductase/flavanone 4-reductase: 7454367, 7471942.
  Leucodelphinidin <=> (+)-Gallocatechin. Leucodelphinidin + NADPH + H+ <=> (+)-Gallocatechin + NADP+ + H2O (R06533, EC 1.17.1.3). Catalysed by leucoanthocyanidin reductase: 7466920, 7475620, 7483928.
  Delphinidin <=> Delphinidin 3-O-glucoside. Delphinidin + UDP-glucose <=> Delphinidin 3-O-glucoside + UDP (R06536, EC 2.4.1.115). Catalysed by anthocyanidin 3-O-glucosyltransferase: 18104516, 7497385.
  Lathosterol <=> 7-Dehydrocholesterol. Lathosterol + 2 Ferrocytochrome b5 + Oxygen + 2 H+ <=> 7-Dehydrocholesterol + 2 Ferricytochrome b5 + 2 H2O (R07215, EC 1.14.19.20). Catalysed by Delta7-sterol 5-desaturase: 18099473, 7456835.
  1,7-Dimethylxanthine <=> 1,7-Dimethyluric acid. 1,7-Dimethylxanthine + Oxygen + H2O <=> 1,7-Dimethyluric acid + Hydrogen peroxide (R07977, EC 1.17.3.2). Catalysed by xanthine dehydrogenase/oxidase: 7467360.
  Primary fluorescent chlorophyll catabolite <=> Red chlorophyll catabolite. Primary fluorescent chlorophyll catabolite + 2 Oxidized ferredoxin <=> Red chlorophyll catabolite + 2 Reduced ferredoxin + 2 H+ (R09032, EC 1.3.7.12). Catalysed by red chlorophyll catabolite reductase: 7462586, 7483116.
  Long-chain aldehyde <=> Alkane. Long-chain aldehyde <=> Alkane + CO (R09466, EC 4.1.99.5). Catalysed by aldehyde decarbonylase: 18105329, 18105332, 7463394.
  (2E,6E)-Farnesol <=> trans,trans-Farnesyl phosphate. (2E,6E)-Farnesol + CTP <=> trans,trans-Farnesyl phosphate + CDP (R09849, EC 2.7.1.216). Catalysed by farnesol kinase: 18109105, 7487814.
  (+)-Secoisolariciresinol <=> (-)-Lariciresinol. (+)-Secoisolariciresinol + NADP+ <=> (-)-Lariciresinol + NADPH + H+ (R10228, EC 1.23.1.4). Catalysed by pinoresinol/lariciresinol reductase: 18094088, 18094089, 7465466.
  (-)-Lariciresinol <=> (-)-Pinoresinol. (-)-Lariciresinol + NADP+ <=> (-)-Pinoresinol + NADPH + H+ (R10227, EC 1.23.1.3). Catalysed by pinoresinol/lariciresinol reductase: 18094088, 18094089, 7465466.
  (2E,6E)-Farnesol <=> 2-trans,6-trans-Farnesal. (2E,6E)-Farnesol + NAD+ <=> 2-trans,6-trans-Farnesal + NADH + H+ (R10412, EC 1.1.1.354). Catalysed by NAD+-dependent farnesol dehydrogenase: 112326478, 7472693.
  Very-long-chain (3R)-3-hydroxyacyl-CoA <=> Very-long-chain 3-oxoacyl-CoA. Very-long-chain (3R)-3-hydroxyacyl-CoA + NADP+ <=> Very-long-chain 3-oxoacyl-CoA + NADPH + H+ (R10826, EC 1.1.1.330). Catalysed by 17beta-estradiol 17-dehydrogenase / very-long-chain 3-oxoacyl-CoA reductase: 7477061, 7477062, 7477063, 7494801, 7494803.
  Very-long-chain (3R)-3-hydroxyacyl-CoA <=> Very-long-chain trans-2,3-dehydroacyl-CoA. Very-long-chain (3R)-3-hydroxyacyl-CoA <=> Very-long-chain trans-2,3-dehydroacyl-CoA + H2O (R10827, EC 4.2.1.134). Catalysed by very-long-chain (3R)-3-hydroxyacyl-CoA dehydratase: 7480190, 7485725.
  Very-long-chain trans-2,3-dehydroacyl-CoA <=> Very-long-chain acyl-CoA. Very-long-chain acyl-CoA + NADP+ <=> Very-long-chain trans-2,3-dehydroacyl-CoA + NADPH + H+ (R10828, EC 1.3.1.93). Catalysed by very-long-chain enoyl-CoA reductase: 7458148, 7467545.
  Bacteriochlorophyll a <=> Geranylgeranyl bacteriochlorophyllide a. Bacteriochlorophyll a + 3 NADP+ <=> Geranylgeranyl bacteriochlorophyllide a + 3 NADPH + 3 H+ (R11226, EC 1.3.1.111). Catalysed by geranylgeranyl diphosphate/geranylgeranyl-bacteriochlorophyllide a reductase: 18098056, 7460095, 7484745.
  Dihydro-4-coumaroyl-CoA <=> Phloretin. Dihydro-4-coumaroyl-CoA + 3 Malonyl-CoA <=> Phloretin + 4 CoA + 3 CO2 (R12117, EC 2.3.1.74). Catalysed by chalcone synthase: 18099506, 18103955, 7460519, 7460520, 7466313, 7486993, 7493197, 7493199.
  Phloretin <=> Phlorizin. UDP-glucose + Phloretin <=> UDP + Phlorizin (R12088, EC 2.4.1.357). Catalysed by phlorizin synthase: 127903868, 18107945.
  9-Hydroxy-12-oxo-10(E),15(Z)-octadecadienoic acid <=> 9-Hydroxy-12-oxo-15(Z)-octadecenoic acid. 9-Hydroxy-12-oxo-10(E),15(Z)-octadecadienoic acid + NADPH + H+ <=> 9-Hydroxy-12-oxo-15(Z)-octadecenoic acid + NADP+ (R12141, EC 1.3.1.-). Catalysed by chloroplastic oxoene reductase: 18095489.
  Links (11R)-Carlactonoic acid and (11R)-Methyl carlactonoate. (11R)-Carlactonoic acid + S-Adenosyl-L-methionine <=> (11R)-Methyl carlactonoate + S-Adenosyl-L-homocysteine (R13561, EC 2.1.1.-). Catalysed by carlactonoate methyltransferase: 7495493.
  UDP-glucose <=> D-Glucose 1-phosphate. UDP-glucose + H2O <=> UMP + D-Glucose 1-phosphate (R00287, EC 3.6.1.9). Catalysed by ectonucleotide pyrophosphatase/phosphodiesterase family member 1/3: 18107690, 7484671.
  UDP-glucose <=> D-Glucose 1-phosphate. UTP + D-Glucose 1-phosphate <=> Diphosphate + UDP-glucose (R00289, EC 2.7.7.64, 2.7.7.9). Catalysed by UTP--glucose-1-phosphate uridylyltransferase: 18097549, 18106486, 7493860; UDP-sugar pyrophosphorylase: 7467856.
  UDP-glucose <=> Amylose. UDP-glucose + Amylose <=> UDP + Amylose (R00292, EC 2.4.1.242). Catalysed by granule-bound starch synthase: 7455034, 7491408.
  D-Fructose <=> D-Fructose 6-phosphate. ATP + D-Fructose <=> ADP + D-Fructose 6-phosphate (R00760, EC 2.7.1.1, 2.7.1.4). Catalysed by hexokinase: 7461567, 7465544, 7470585, 7478513, 7482338, 7493962; fructokinase: 18099373, 18106908, 18108366, 7454461, 7482157, 7491751, 7493548.
  UDP-glucose <=> Sucrose 6'-phosphate. UDP-glucose + D-Fructose 6-phosphate <=> UDP + Sucrose 6'-phosphate (R00766, EC 2.4.1.14). Catalysed by sucrose-phosphate synthase: 18099919, 18107084, 18111090, 7458381, 7461652, 7477753.
  Sucrose 6'-phosphate <=> Sucrose. Sucrose 6'-phosphate + H2O <=> Sucrose + Orthophosphate (R00805, EC 3.1.3.24). Catalysed by sucrose-6-phosphatase: 7469925, 7479489, 7490873.
  Sucrose <=> D-Fructose. Sucrose + H2O <=> D-Fructose + D-Glucose (R00801, EC 3.2.1.20, 3.2.1.26). Catalysed by alpha-glucosidase: 112323401, 7455044, 7455046, 7491387; beta-fructofuranosidase: 18109467, 7458168, 7462252, 7462253, 7465525, 7467570, 7476741, 7491930.
  Sucrose <=> UDP-glucose. UDP-glucose + D-Fructose <=> UDP + Sucrose (R00806, EC 2.4.1.13). Catalysed by sucrose synthase: 18100284, 18105619, 7454032, 7461280, 7478850, 7487419, 7490531.
  UDP-glucose <=> alpha,alpha'-Trehalose 6-phosphate. UDP-glucose + alpha-D-Glucose 6-phosphate <=> UDP + alpha,alpha'-Trehalose 6-phosphate (R02737, EC 2.4.1.15). Catalysed by trehalose 6-phosphate synthase/phosphatase: 18094142, 18095412, 7453760, 7454402, 7455893, 7457812, 7458026, 7462667, 7465995, 7476300, 7476319, 7491870, 7493347.
  alpha,alpha'-Trehalose 6-phosphate <=> alpha,alpha-Trehalose. alpha,alpha'-Trehalose 6-phosphate + H2O <=> alpha,alpha-Trehalose + Orthophosphate (R02778, EC 3.1.3.12). Catalysed by trehalose 6-phosphate phosphatase: 18093987, 7453982, 7463210, 7465524, 7475609, 7477093, 7481813, 7490222, 7493179; trehalose 6-phosphate synthase/phosphatase: 18094142, 18095412, 7453760, 7454402, 7455893, 7457812, 7458026, 7462667, 7465995, 7476300, 7476319, 7491870, 7493347.
  Links UDP-glucose and UDP-6-sulfoquinovose. UDP-glucose + Sulfite <=> UDP-6-sulfoquinovose + H2O (R05775, EC 3.13.1.1). Catalysed by UDP-sulfoquinovose synthase: 7470695.
  (S)-3-Methyl-2-oxopentanoic acid + Enzyme N6-(lipoyl)lysine <=> [Dihydrolipoyllysine-residue (2-methylpropanoyl)transferase] S-(2-methylbutanoyl)dihydrolipoyllysine + CO2 (R04225, EC 1.2.4.4). Catalysed by 2-oxoisovalerate dehydrogenase E1 component subunit alpha: 7466848, 7467843, 7469191; 2-oxoisovalerate dehydrogenase E1 component subunit beta: 7461342.
  Prephytoene diphosphate <=> all-trans-Phytoene + Diphosphate (R07270, EC 2.5.1.32). Catalysed by 15-cis-phytoene synthase: 18097235, 18106554, 7457714, 7461370, 7464659, 7480715.
  Episterol + 2 Ferrocytochrome b5 + Oxygen + 2 H+ <=> 5,7,24(28)-Ergostatrienol + 2 Ferricytochrome b5 + 2 H2O (R07505). Catalysed by Delta7-sterol 5-desaturase: 18099473, 7456835.
  Enzyme N6-(dihydrolipoyl)lysine + NAD+ <=> Enzyme N6-(lipoyl)lysine + NADH + H+ (R07618, EC 1.8.1.4). Catalysed by dihydrolipoyl dehydrogenase: 7471086, 7485860, 7485915, 7489415.

Other genes on the map
  7497997: pyruvate, phosphate dikinase, chloroplastic [K01006; EC 2.7.9.1]
  18106430: pyruvate decarboxylase 1 [K01568; EC 4.1.1.1]
  7460369: pyruvate decarboxylase 2 [K01568; EC 4.1.1.1]
  7468064: pyruvate decarboxylase 2 [K01568; EC 4.1.1.1]
  7472319: pyruvate decarboxylase 1 [K01568; EC 4.1.1.1]
  7476349: pyruvate decarboxylase 1 [K01568; EC 4.1.1.1]
  18098106: N-carbamoylputrescine amidase [K12251; EC 3.5.1.53]
  7465435: cytochrome P450 734A1 [K15639; EC 1.14.-.-]
  7484685: cytochrome P450 734A1 [K15639; EC 1.14.-.-]
  7463709: cytochrome P450 711A1 isoform X3 [K20771; EC 1.14.-.-]
  7470691: cytochrome P450 711A1 isoform X1 [K20771; EC 1.14.-.-]
  7454830: gamma-glutamyl peptidase 5 [K22314; EC 3.4.19.16]
  7493370: gamma-glutamyl peptidase 3 [K22314; EC 3.4.19.16]

This pathway is Biosynthesis of secondary metabolites - Populus trichocarpa (black cottonwood).
KEGG pathway pop01110

Modules complete in this genome
  Lysine biosynthesis, DAP aminotransferase pathway, aspartate => lysine (M00527)
  Tocopherol/tocotorienol biosynthesis, homogentisate + phytyl/geranylgeranyl-PP => tocopherol/tocotorienol (M00112)
  Jasmonic acid biosynthesis (M00113)
  Valine/isoleucine biosynthesis, pyruvate => valine / 2-oxobutanoate => isoleucine (M00019)
  Cysteine biosynthesis, serine => cysteine (M00021)
  Shikimate pathway, phosphoenolpyruvate + erythrose-4P => chorismate (M00022)
  Tryptophan biosynthesis, chorismate => tryptophan (M00023)
  Riboflavin biosynthesis, plants and bacteria, GTP => riboflavin/FMN/FAD (M00125)
  Ethylene biosynthesis, methionine => ethylene (M00368)
  C10-C20 isoprenoid biosynthesis, bacteria (M00364)
  C10-C20 isoprenoid biosynthesis, plants (M00366)
  Histidine biosynthesis, PRPP => histidine (M00026)
  Tyrosine biosynthesis, chorismate => arogenate => tyrosine (M00040)
  Flavanone biosynthesis, phenylalanine => naringenin (M00137)
  Flavonoid biosynthesis, naringenin => pelargonidin (M00138)
  Monolignol biosynthesis, phenylalanine/tyrosine => monolignol (M00039)
  Castasterone biosynthesis, plants, campesterol => castasterone (M00371)
  Glyoxylate cycle (M00012)
  Abscisic acid biosynthesis, plants, 9'-cis-neoxanthin/9-cis-violaxanthin => abscisic acid (M00372)
  Ascorbate biosynthesis, plants, fructose-6P => ascorbate (M00114)
  Threonine biosynthesis, aspartate => homoserine => threonine (M00018)
  Heme biosynthesis, plants and bacteria, glutamate => heme (M00121)
  C5 isoprenoid biosynthesis, mevalonate pathway (M00095)
  C5 isoprenoid biosynthesis, non-mevalonate pathway (M00096)
  Lycopene biosynthesis, geranylgeranyl-PP => lycopene (M00097)
  Photorespiration (M00532)
  Leucine biosynthesis, 2-oxoisovalerate => 2-oxoisocaproate (M00432)
  Phenylalanine biosynthesis, chorismate => arogenate => phenylalanine (M00910)
  Gibberellin A12 biosynthesis, plants, GAPP => GA12 (M00927)
  Phytosterol biosynthesis, squalene 2,3-epoxide => campesterol/sitosterol (M00917)
  Phylloquinone biosynthesis, chorismate (+ phytyl-PP) => phylloquinol (M00932)
  Plastoquinone biosynthesis, homogentisate + solanesyl-PP => plastoquinol (M00933)
  Gibberellin A4/A1 biosynthesis, plants, GA12/GA53 => GA4/GA1 (M00928)
  Lutein biosynthesis, plants, lycopene => lutein (M01040)
  Xanthophyll cycle (M01046)
  Zeaxanthin biosynthesis, lycopene => beta-carotene => zeaxanthin (M01045)

Related pathways
  Glycolysis / Gluconeogenesis; Citrate cycle (TCA cycle); Pentose phosphate pathway; Ascorbate and aldarate metabolism; Cutin, suberine and wax biosynthesis; Steroid biosynthesis; Ubiquinone and other terpenoid-quinone biosynthesis; Arginine biosynthesis; Purine metabolism; Caffeine metabolism; Alanine, aspartate and glutamate metabolism; Glycine, serine and threonine metabolism; Monobactam biosynthesis; Cysteine and methionine metabolism; Valine, leucine and isoleucine degradation; Valine, leucine and isoleucine biosynthesis; Lysine biosynthesis; Histidine metabolism; Tryptophan metabolism; Phenylalanine, tyrosine and tryptophan biosynthesis; Phosphonate and phosphinate metabolism; Cyanoamino acid metabolism; Starch and sucrose metabolism; Glycerophospholipid metabolism; alpha-Linolenic acid metabolism; Glyoxylate and dicarboxylate metabolism; Butanoate metabolism; Riboflavin metabolism; Pantothenate and CoA biosynthesis; Porphyrin metabolism; Terpenoid backbone biosynthesis; Monoterpenoid biosynthesis; Diterpenoid biosynthesis; Brassinosteroid biosynthesis; Carotenoid biosynthesis; Zeatin biosynthesis; Sesquiterpenoid and triterpenoid biosynthesis; Phenylpropanoid biosynthesis; Flavonoid biosynthesis; Anthocyanin biosynthesis; Isoflavonoid biosynthesis; Flavone and flavonol biosynthesis; Stilbenoid, diarylheptanoid and gingerol biosynthesis; Isoquinoline alkaloid biosynthesis; Tropane, piperidine and pyridine alkaloid biosynthesis; Betalain biosynthesis; Glucosinolate biosynthesis; Biosynthesis of various plant secondary metabolites
